BiGGr 562_61704: Folate Metabolism
Organism: Escherichia coli (genome 562.61704)
7 reactions and 8 genes.
The model file names no subsystems; reactions are grouped by the subsystem or pathway that their identifiers have in BiGG, VMH, KEGG or MetaCyc, so a group may be only a fragment of its pathway.

1. Glycolaldehyde dehydrogenase (GCALDD), EC 1.2.1.21
   (Z)-1,2-ethenediol + water + NAD(1-) => glycolate + 2 hydron + NADH(2-)  (cytosol)
   Genes: DLCMBDNF_02651

2. methenyltetrahydrofolate cyclohydrolase (MTHFC_1), EC 1.5.1.15, 3.5.4.9
   water + (6R)-5,10-methenyltetrahydrofolate <=> (6R)-10-formyltetrahydrofolate(2-) + hydron  (cytosol)
   Genes: DLCMBDNF_03521
   Rhea 23700

3. formyltetrahydrofolate deformylase (FTHFD), EC 3.5.1.10
   (6R)-10-formyltetrahydrofolate(2-) + water => formate + hydron + (6S)-5,6,7,8-tetrahydrofolate(2-)  (cytosol)
   Genes: DLCMBDNF_02802
   Rhea 19833

4. formate-tetrahydrofolate ligase (FTHFLi), EC 6.3.4.3
   ATP(4-) + formate + (6S)-5,6,7,8-tetrahydrofolate(2-) => (6R)-10-formyltetrahydrofolate(2-) + ADP(3-) + hydrogenphosphate  (cytosol)
   Rhea 20221

5. Glycine Cleavage System (GLYCL), EC 1.4.4.2, 1.8.1.4, 2.1.2.10
   glycine + NAD(1-) + (6S)-5,6,7,8-tetrahydrofolate(2-) => carbon dioxide + (6R)-5,10-methylenetetrahydrofolate(2-) + NADH(2-) + ammonium  (cytosol)
   Genes: DLCMBDNF_00928 and DLCMBDNF_00929 and DLCMBDNF_03955 and DLCMBDNF_00927
   Rhea 27758

6. methylenetetrahydrofolate dehydrogenase (NADP) (MTHFD), EC 1.5.1.5
   (6R)-5,10-methylenetetrahydrofolate(2-) + NADP(3-) <=> (6R)-5,10-methenyltetrahydrofolate + NADPH(4-)  (cytosol)
   Genes: DLCMBDNF_03521
   Rhea 22812

7. Aminomethyltransferase (THFAT), EC 2.1.2.10
   water + (6R)-5,10-methenyltetrahydrofolate => (6S)-5-formyltetrahydrofolate(2-) + hydron  (cytosol)
   Genes: DLCMBDNF_01268
   Rhea 34767

Genes: DLCMBDNF_02802, DLCMBDNF_00928, DLCMBDNF_00929, DLCMBDNF_03955, DLCMBDNF_00927, DLCMBDNF_03521, DLCMBDNF_02651, DLCMBDNF_01268